One subsystem of Marvinbryantia_formatexigens_I_52_DSM_14469 (opencobra/cobratoolbox), a genome-scale metabolic model of Marvinbryantia formatexigens: 7 reactions and 4 genes.

reaction | equation | compartment | EC | gene rule | PMID
4-hydroxythreonine-4-phosphate dehydrogenase | H+ + 2-Amino-3-oxo-4-phosphonooxybutyrate → CO2 + 3-Amino-2-oxopropyl phosphate | cytosol | - | - | -
Erythrose 4-phosphate dehydrogenase | H2O + NAD+ + D-Erythrose 4-phosphate ⇌ 2 H+ + NADH + 4-Phospho-D-erythronate | cytosol | 1.2.1.72 | 478749.5.peg.3319 | -
O-Phospho-4-hydroxy-L-threonine:2-oxoglutarate aminotransferase | L-glutamate(1-) + 2-Oxo-3-hydroxy-4-phosphobutanoate ⇌ 2-Oxoglutarate + O-Phospho-4-hydroxy-L-threonine | cytosol | 2.6.1.52 | 478749.5.peg.1844 | -
4-Hydroxy-L-threonine synthase | H2O + O-Phospho-4-hydroxy-L-threonine → 4-Hydroxy-L-threonine + phosphate | cytosol | 4.2.3, 4.2.3.1 | 478749.5.peg.3240 | -
pyridoxamine kinase | ATP + Pyridoxamine → H+ + ADP + Pyridoxamine 5'-phosphate | cytosol | 2.7.1.35 | 478749.5.peg.660 | -
pyridoxal kinase | ATP + Pyridoxal → H+ + ADP + Pyridoxal 5'-phosphate | cytosol | 2.7.1.35 | 478749.5.peg.660 | -
pyridoxine kinase | ATP + Pyridoxine → H+ + ADP + Pyridoxine 5'-phosphate | cytosol | 2.7.1.35 | 478749.5.peg.660 | -

Genes: 478749.5.peg.3240, 478749.5.peg.3319, 478749.5.peg.1844, 478749.5.peg.660

Subsystem: Vitamin B6 metabolism